AGORA2 Staphylococcus aureus M1076: Starch and sucrose metabolism
Organism: Staphylococcus aureus M1076
5 reactions and 3 genes.

1. beta-fructofuranosidase, EC 3.2.1.26
   H2O + Sucrose 6-phosphate => D-Fructose + D-Glucose 6-phosphate  (cytosol)
   MetaNetX MNXR82862

2. Alpha-Glucosidase, EC 3.2.1.20
   H2O + Maltose => 2 D-glucose  (cytosol)
   Genes: U5I_RS09430
   KEGG R00028; MetaNetX MNXR101350

3. maltose-6-phosphate hydrolase, EC 3.2.1.122
   H2O + Maltose 6-phosphate => D-Glucose 6-phosphate + D-glucose  (cytosol)
   MetaNetX MNXR93691

4. maltose O-acetyltransferase, EC 2.3.1.79
   Acetyl-CoA + Maltose <=> Acetyl-maltose + CoA  (cytosol)
   Genes: U5I_RS14645
   MetaNetX MNXR3392

5. trehalose-6-phosphate hydrolase, EC 3.2.1.93
   H2O + alpha,alpha-Trehalose 6-phosphate => D-Glucose 6-phosphate + D-glucose  (cytosol)
   Genes: U5I_RS17690
   MetaNetX MNXR93690

Genes: U5I_RS09430, U5I_RS14645, U5I_RS17690